One subsystem of iCZ870_MM (zhangxinyuya/ecCZ870), a genome-scale metabolic model of an organism or community that the file does not name: 11 reactions and 9 genes.
The model file names no subsystems; reactions are grouped by the subsystem or pathway that their identifiers have in BiGG, VMH, KEGG or MetaCyc, so a group may be only a fragment of its pathway.

1. 5,10-Methylenetetrahydrofolate:3-methyl-2-oxobutanoate hydroxymethyltransferase, EC 2.1.2.11
   H2O + 3-Methyl-2-oxobutanoate + 5-10-Methylenetetrahydrofolate ⇌ Tetrahydrofolate + 2-Dehydropantoate  (cytosol)
   Genes: panB

2. (R)-Pantoate:NADP+ 2-oxidoreductase, EC 1.1.1.169
   NADP + Pantoate ⇌ NADPH + H+ + 2-Dehydropantoate  (cytosol)
   Genes: CEY17_RS05980

3. ATP:pantothenate 4'-phosphotransferase, EC 2.7.1.33
   ATP + Pantetheine ⇌ ADP + H+ + Phosphopantetheine  (cytosol)
   Genes: coaA

4. ATP:pantetheine-4'-phosphate adenylyltransferase, EC 2.7.7.3
   ATP + Phosphopantetheine ⇌ PPi + Dephospho-CoA  (cytosol)
   Genes: coaD

5. ATP:dephospho-CoA 3'-phosphotransferase, EC 2.7.1.24
   ATP + Dephospho-CoA → ADP + CoA + H+  (cytosol)
   Genes: coaE

6. ATP:pantothenate 4'-phosphotransferase, EC 2.7.1.33
   ATP + N-Pantothenoylcysteine → ADP + H+ + (R)-4'-Phosphopantothenoyl-L-cysteine  (cytosol)
   Genes: coaA

7. N-[(R)-4'-Phosphopantothenoyl]-L-cysteine carboxy-lyase, EC 4.1.1.36
   H+ + (R)-4'-Phosphopantothenoyl-L-cysteine → CO2 + Phosphopantetheine  (cytosol)
   Genes: coaBC

8. CoA:apo-[acyl-carrier-protein] pantetheinephosphotransferase, EC 2.7.8.-
   CoA + apo-ACP → Adenosine 3-5-bisphosphate + ACP  (cytosol)
   Genes: CEY17_RS12665 or CEY17_RS13700 or CEY17_RS14655

9. ATP:pantothenate 4'-phosphotransferase, EC 2.7.1.33
   ATP + PAN → ADP + H+ + 4-phosphopantothenate  (cytosol)
   Genes: coaA

10. (R)-4'-Phosphopantothenate:L-cysteine ligase, EC 6.3.2.5
   CTP + L-Cysteine + 4-phosphopantothenate → PPi + CMP + 2 H+ + (R)-4'-Phosphopantothenoyl-L-cysteine  (cytosol)
   Genes: coaBC

11. (R)-4'-Phosphopantothenate:L-cysteine ligase, EC 6.3.2.5
   ATP + L-Cysteine + 4-phosphopantothenate → PPi + AMP + 2 H+ + (R)-4'-Phosphopantothenoyl-L-cysteine  (cytosol)
   Genes: coaBC

Subsystem: Pantothenate and CoA biosynthesis